L-leucine biosynthesis in Brevundimonas naejangsanensis
Subsystem of Brevundimonas-naejangsanensis (paromita98/RECONSTRUCTION-OF-GENOME-SCALE-METABOLIC-MODEL), a genome-scale metabolic model of Brevundimonas naejangsanensis. It holds 10 reactions and 6 genes.

1. (2R,3S)-3-methylmalate:NAD+ oxidoreductase, EC 1.1.1.85
   NAD + D-erythro-3-Methylmalate -> CO2 + NADH + 2-Oxobutyrate  (cytosol)
   Genes: NZ_CP032707_1_1278377_1277340 or NZ_CP032707_1_2025065_2023989

2. L-Leucine:2-oxoglutarate aminotransferase, EC 2.6.1.42
   2-Oxoglutarate + L-Leucine <-> L-Glutamate + 4MOP  (cytosol)
   Genes: NZ_CP032707_1_335719_334853

3. L-Valine:2-oxoglutarate aminotransferase, EC 2.6.1.42
   2-Oxoglutarate + L-Valine <-> L-Glutamate + 3-Methyl-2-oxobutanoate  (cytosol)
   Genes: NZ_CP032707_1_335719_334853

4. L-Isoleucine:2-oxoglutarate aminotransferase, EC 2.6.1.42
   2-Oxoglutarate + L-Isoleucine <-> L-Glutamate + 3MOP  (cytosol)
   Genes: NZ_CP032707_1_335719_334853

5. acetyl-CoA:3-methyl-2-oxobutanoate C-acetyltransferase (thioester-hydrolysing, carboxymethyl-forming), EC 2.3.3.13, 4.1.3.12
   H2O + Acetyl-CoA + 3-Methyl-2-oxobutanoate -> H+ + CoA + 2-Isopropylmalate  (cytosol)
   Genes: NZ_CP032707_1_1282549_1281398

6. 2-Isopropylmalate hydro-lyase, EC 4.2.1.33
   2-Isopropylmalate <-> H2O + 2-Isopropylmaleate  (cytosol)
   Genes: NZ_CP032707_1_1280411_1279104 or NZ_CP032707_1_186969_185578

7. 3-Isopropylmalate hydro-lyase, EC 4.2.1.33
   3-Isopropylmalate <-> H2O + 2-Isopropylmaleate  (cytosol)
   Genes: NZ_CP032707_1_1280411_1279104 or NZ_CP032707_1_186969_185578

8. 3-isopropylmalate dehydratase, EC 4.2.1.33
   2-Isopropylmalate <-> 3-Isopropylmalate  (cytosol)
   Genes: NZ_CP032707_1_1280411_1279104 or NZ_CP032707_1_186969_185578

9. 3-Isopropylmalate:NAD+ oxidoreductase, EC 1.1.1.85
   NAD + 3-Isopropylmalate <-> H+ + NADH + 2-isopropyl-3-oxosuccinate  (cytosol)
   Genes: NZ_CP032707_1_1278377_1277340 or NZ_CP032707_1_2025065_2023989

10. 3-isopropylmalate dehydrogenase, EC 1.1.1.85
   NAD + 3-Isopropylmalate -> CO2 + NADH + 4MOP  (cytosol)
   Genes: NZ_CP032707_1_1278377_1277340 or NZ_CP032707_1_2025065_2023989